A KEGG organism pathway
Organism: Methanocaldococcus bathoardescens (Prokaryotes > Archaea > Methanobacteriota > Methanocaldococcus) (part 3 of 4)
Derived from the reference map by orthology, which does not show that the pathway is active here.

Reaction sequence 36 (genes listed for only part of it):
3. L-Aspartate 4-semialdehyde <=> (2S,4S)-4-Hydroxy-2,3,4,5-tetrahydrodipicolinate. Reaction R10147 (JH146_1558), as in step 3 of reaction sequence 6.
4. (2S,4S)-4-Hydroxy-2,3,4,5-tetrahydrodipicolinate <=> 2,3,4,5-Tetrahydrodipicolinate. Reaction R04198 (JH146_1337), as in step 4 of reaction sequence 6. Alternatively: Reaction R04199 (JH146_1337), as in step 4 of reaction sequence 6.
5. 2,3,4,5-Tetrahydrodipicolinate <=> N-Succinyl-2-L-amino-6-oxoheptanedioate. Reaction R04365. No gene is listed for this step.
6. N-Succinyl-2-L-amino-6-oxoheptanedioate <=> N-Succinyl-LL-2,6-diaminoheptanedioate. N-Succinyl-LL-2,6-diaminoheptanedioate + 2-Oxoglutarate <=> N-Succinyl-2-L-amino-6-oxoheptanedioate + L-Glutamate (R04475, EC 2.6.1.17). Catalysed by acetylornithine/N-succinyldiaminopimelate aminotransferase: JH146_1178.
7. N-Succinyl-LL-2,6-diaminoheptanedioate <=> LL-2,6-Diaminoheptanedioate. N-Succinyl-LL-2,6-diaminoheptanedioate + H2O <=> Succinate + LL-2,6-Diaminoheptanedioate (R02734, EC 3.5.1.18). Catalysed by succinyl-diaminopimelate desuccinylase: JH146_1370.
8. LL-2,6-Diaminoheptanedioate <=> meso-2,6-Diaminoheptanedioate. Reaction R02735 (JH146_0726), as in step 6 of reaction sequence 6.
9. meso-2,6-Diaminoheptanedioate <=> L-Lysine. Reaction R00451 (JH146_0792), as in step 7 of reaction sequence 6.

Reaction sequence 37 (genes listed for only part of it):
1. Uroporphyrinogen III <=> Precorrin 2. Reaction R03194 (JH146_1263), as in step 1 of reaction sequence 2.
2. Precorrin 2 <=> Precorrin 3A. S-Adenosyl-L-methionine + Precorrin 2 <=> S-Adenosyl-L-homocysteine + Precorrin 3A + H+ (R03948, EC 2.1.1.130). Catalysed by precorrin-2/cobalt-factor-2 C20-methyltransferase: JH146_1124.
3. Precorrin 3A <=> Precorrin 3B. Reaction R05217. No gene is listed for this step.
4. Precorrin 3B <=> Precorrin 4. S-Adenosyl-L-methionine + Precorrin 3B <=> S-Adenosyl-L-homocysteine + Precorrin 4 (R05180, EC 2.1.1.131). Catalysed by precorrin-3B C17-methyltransferase / cobalt-factor III methyltransferase: JH146_1089.
5. Precorrin 4 <=> Precorrin 5. S-Adenosyl-L-methionine + Precorrin 4 <=> S-Adenosyl-L-homocysteine + Precorrin 5 (R05181, EC 2.1.1.133). Catalysed by precorrin-4/cobalt-precorrin-4 C11-methyltransferase: JH146_0297.
6. Precorrin 5 <=> Precorrin 6X. Reaction R05219. No gene is listed for this step.
7. Precorrin 6X <=> Precorrin 6Y. Precorrin 6Y + NADP+ <=> Precorrin 6X + NADPH + H+ (R05150, EC 1.3.1.54). Catalysed by precorrin-6A/cobalt-precorrin-6A reductase: JH146_0183.
8. Precorrin 6Y <=> Precorrin 8X. Reaction R05149. No gene is listed for this step.
9. Precorrin 8X <=> Hydrogenobyrinate (R05177, EC 5.4.99.61). Catalysed by precorrin-8X/cobalt-precorrin-8 methylmutase: JH146_1297.
10. Hydrogenobyrinate <=> Hydrogenobyrinate a,c diamide. Hydrogenobyrinate + 2 L-Glutamine + 2 ATP + 2 H2O <=> Hydrogenobyrinate a,c diamide + 2 Orthophosphate + 2 L-Glutamate + 2 ADP (R05224, EC 6.3.5.9). Catalysed by cobyrinic acid a,c-diamide synthase: JH146_0542.
11. Hydrogenobyrinate a,c diamide <=> Cob(II)yrinate a,c diamide. Hydrogenobyrinate a,c diamide + Cobalt ion + ATP + H2O <=> Cob(II)yrinate a,c diamide + Orthophosphate + ADP + H+ (R05227, EC 6.6.1.2). Catalysed by cobaltochelatase CobN: JH146_0385, JH146_0566, JH146_1000.

Reaction sequence 38 (genes listed for only part of it):
1. L-Glutamyl-tRNA(Glu) <=> (S)-4-Amino-5-oxopentanoate. L-Glutamyl-tRNA(Glu) + NADPH + H+ <=> (S)-4-Amino-5-oxopentanoate + tRNA(Glu) + NADP+ (R04109, EC 1.2.1.70). Catalysed by glutamyl-tRNA reductase: JH146_0014.
2. (S)-4-Amino-5-oxopentanoate <=> 5-Aminolevulinate. 5-Aminolevulinate <=> (S)-4-Amino-5-oxopentanoate (R02272, EC 5.4.3.8). Catalysed by glutamate-1-semialdehyde 2,1-aminomutase: JH146_0827.
3. 5-Aminolevulinate <=> Porphobilinogen. 2 5-Aminolevulinate <=> Porphobilinogen + 2 H2O (R00036, EC 4.2.1.24). Catalysed by porphobilinogen synthase: JH146_0864.
4. Porphobilinogen <=> Hydroxymethylbilane. 4 Porphobilinogen + H2O <=> Hydroxymethylbilane + 4 Ammonia (R00084, EC 2.5.1.61). Catalysed by hydroxymethylbilane synthase: JH146_0785.
5. Hydroxymethylbilane <=> Uroporphyrinogen III. Hydroxymethylbilane <=> Uroporphyrinogen III + H2O (R03165, EC 4.2.1.75). Catalysed by uroporphyrinogen-III synthase: JH146_0961.
6. Uroporphyrinogen III <=> Precorrin 2. Reaction R03194 (JH146_1263), as in step 1 of reaction sequence 2.
7. Precorrin 2 <=> Sirohydrochlorin. Reaction R03947 (JH146_0015), as in step 2 of reaction sequence 2.
8. Sirohydrochlorin <=> Siroheme. Reaction R02864. No gene is listed for this step.

Reaction sequence 39 (genes listed for only part of it):
1. 3-Methyl-2-oxobutanoic acid <=> 2-Dehydropantoate. Reaction R01226. No gene is listed for this step.
2. 2-Dehydropantoate <=> (R)-Pantoate. Reaction R02472. No gene is listed for this step.
3. (R)-Pantoate <=> (R)-4-Phosphopantoate. ATP + (R)-Pantoate <=> ADP + (R)-4-Phosphopantoate (R09378, EC 2.7.1.169). Catalysed by pantoate kinase: JH146_1256.
4. (R)-4-Phosphopantoate <=> D-4'-Phosphopantothenate. ATP + (R)-4-Phosphopantoate + beta-Alanine <=> AMP + Diphosphate + D-4'-Phosphopantothenate (R09379, EC 6.3.2.36). Catalysed by 4-phosphopantoate---beta-alanine ligase: JH146_1594.
5. D-4'-Phosphopantothenate <=> (R)-4'-Phosphopantothenoyl-L-cysteine. CTP + D-4'-Phosphopantothenate + L-Cysteine <=> CMP + Diphosphate + (R)-4'-Phosphopantothenoyl-L-cysteine (R04231, EC 6.3.2.5). Catalysed by phosphopantothenoylcysteine decarboxylase / phosphopantothenate---cysteine ligase: JH146_0995.
6. (R)-4'-Phosphopantothenoyl-L-cysteine <=> Pantetheine 4'-phosphate. (R)-4'-Phosphopantothenoyl-L-cysteine <=> Pantetheine 4'-phosphate + CO2 (R03269, EC 4.1.1.36). Catalysed by phosphopantothenoylcysteine decarboxylase / phosphopantothenate---cysteine ligase: JH146_0995.
7. Pantetheine 4'-phosphate <=> Dephospho-CoA. ATP + Pantetheine 4'-phosphate <=> Diphosphate + Dephospho-CoA (R03035, EC 2.7.7.3). Catalysed by pantetheine-phosphate adenylyltransferase: JH146_0912.
8. Dephospho-CoA <=> CoA. GTP + Dephospho-CoA <=> GDP + CoA (R12608, EC 2.7.1.237). Catalysed by GTP-dependent dephospho-CoA kinase: JH146_1441.

Reaction sequence 40 (genes listed for only part of it):
1. Phosphoenolpyruvate + D-Erythrose 4-phosphate <=> 2-Dehydro-3-deoxy-D-arabino-heptonate 7-phosphate. Reaction R01826. No gene is listed for this step.
2. 2-Dehydro-3-deoxy-D-arabino-heptonate 7-phosphate <=> 3-Dehydroquinate. Reaction R03083. No gene is listed for this step.
3. 3-Dehydroquinate <=> 3-Dehydroshikimate. 3-Dehydroquinate <=> 3-Dehydroshikimate + H2O (R03084, EC 4.2.1.10). Catalysed by 3-dehydroquinate dehydratase I: JH146_0575.
4. 3-Dehydroshikimate <=> Shikimate. Shikimate + NADP+ <=> 3-Dehydroshikimate + NADPH + H+ (R02413, EC 1.1.1.25). Catalysed by shikimate dehydrogenase: JH146_0046.
5. Shikimate <=> Shikimate 3-phosphate. ATP + Shikimate <=> ADP + Shikimate 3-phosphate (R02412, EC 2.7.1.71). Catalysed by shikimate kinase: JH146_0565.
6. Shikimate 3-phosphate <=> 5-O-(1-Carboxyvinyl)-3-phosphoshikimate. Phosphoenolpyruvate + Shikimate 3-phosphate <=> Orthophosphate + 5-O-(1-Carboxyvinyl)-3-phosphoshikimate (R03460, EC 2.5.1.19). Catalysed by 3-phosphoshikimate 1-carboxyvinyltransferase: JH146_1424.
7. 5-O-(1-Carboxyvinyl)-3-phosphoshikimate <=> Chorismate. 5-O-(1-Carboxyvinyl)-3-phosphoshikimate <=> Chorismate + Orthophosphate (R01714, EC 4.2.3.5). Catalysed by chorismate synthase: JH146_0669.

Reaction sequence 41 (genes listed for only part of it):
1. L-Aspartate <=> Iminoaspartate. L-Aspartate + NAD+ <=> Iminoaspartate + NADH + H+ (R07410, EC 1.4.1.21). Catalysed by aspartate dehydrogenase: JH146_0993. Alternatively: L-Aspartate + NADP+ <=> Iminoaspartate + NADPH + H+ (R07407, EC 1.4.1.21). Catalysed by aspartate dehydrogenase: JH146_0993.
2. Iminoaspartate <=> Quinolinate. Reaction R04292. No gene is listed for this step.
3. Quinolinate <=> Nicotinate D-ribonucleotide. Nicotinate D-ribonucleotide + Diphosphate + CO2 <=> Quinolinate + 5-Phospho-alpha-D-ribose 1-diphosphate (R03348, EC 2.4.2.19). Catalysed by nicotinate-nucleotide pyrophosphorylase (carboxylating): JH146_1409.
4. Nicotinate D-ribonucleotide <=> Deamino-NAD+. ATP + Nicotinate D-ribonucleotide <=> Diphosphate + Deamino-NAD+ (R03005, EC 2.7.7.1). Catalysed by nicotinamide-nucleotide adenylyltransferase: JH146_0193.
5. Deamino-NAD+ <=> NAD+. ATP + Deamino-NAD+ + Ammonia <=> AMP + Diphosphate + NAD+ (R00189, EC 6.3.1.5). Catalysed by NAD+ synthase: JH146_0248.

Reaction sequence 42 (genes listed for only part of it):
1. UDP <=> dUDP. Reaction R02018. No gene is listed for this step.
2. dUDP <=> dUTP. ATP + dUDP <=> ADP + dUTP (R02331, EC 2.7.4.6). Catalysed by nucleoside-diphosphate kinase: JH146_0459.
3. dUTP <=> dUMP. dUTP + H2O <=> dUMP + Diphosphate (R02100, EC 3.6.1.23). Catalysed by dUTP diphosphatase: JH146_0796.
4. dUMP <=> dTMP. dUMP + 5,10-Methylenetetrahydrofolate <=> Dihydrofolate + dTMP (R02101, EC 2.1.1.45). Catalysed by thymidylate synthase: JH146_0227.
5. dTMP <=> dTDP. ATP + dTMP <=> ADP + dTDP (R02094, EC 2.7.4.9). Catalysed by dTMP kinase: JH146_1246.
6. dTDP <=> dTTP. ATP + dTDP <=> ADP + dTTP (R02093, EC 2.7.4.6). Catalysed by nucleoside-diphosphate kinase: JH146_0459.

Reaction sequence 43 (genes listed for only part of it):
1. GTP <=> 2,5-Diamino-6-(5-phospho-D-ribosylamino)pyrimidin-4(3H)-one. Reaction R00425. No gene is listed for this step.
2. 2,5-Diamino-6-(5-phospho-D-ribosylamino)pyrimidin-4(3H)-one => 2,5-Diamino-6-(5-phospho-D-ribitylamino)pyrimidin-4(3H)-one. 2,5-Diamino-6-(5-phospho-D-ribosylamino)pyrimidin-4(3H)-one + NADH + H+ <=> 2,5-Diamino-6-(5-phospho-D-ribitylamino)pyrimidin-4(3H)-one + NAD+ (R09375, EC 1.1.1.302). Catalysed by 2,5-diamino-6-(ribosylamino)-4(3H)-pyrimidinone 5'-phosphate reductase: JH146_1228. Alternatively: 2,5-Diamino-6-(5-phospho-D-ribosylamino)pyrimidin-4(3H)-one + NADPH + H+ <=> 2,5-Diamino-6-(5-phospho-D-ribitylamino)pyrimidin-4(3H)-one + NADP+ (R09376, EC 1.1.1.302). Catalysed by 2,5-diamino-6-(ribosylamino)-4(3H)-pyrimidinone 5'-phosphate reductase: JH146_1228.
3. 2,5-Diamino-6-(5-phospho-D-ribitylamino)pyrimidin-4(3H)-one <=> 5-Amino-6-(5'-phospho-D-ribitylamino)uracil. Reaction R09377. No gene is listed for this step.
4. 5-Amino-6-(5'-phospho-D-ribitylamino)uracil <=> 5-Amino-6-(1-D-ribitylamino)uracil. Reaction R07280. No gene is listed for this step.
5. New starting compound: D-Ribulose 5-phosphate <=> L-3,4-Dihydroxybutan-2-one 4-phosphate. D-Ribulose 5-phosphate <=> L-3,4-Dihydroxybutan-2-one 4-phosphate + Formate (R07281, EC 4.1.99.12). Catalysed by 3,4-dihydroxy 2-butanone 4-phosphate synthase: JH146_0526.
6. 5-Amino-6-(1-D-ribitylamino)uracil + L-3,4-Dihydroxybutan-2-one 4-phosphate <=> 6,7-Dimethyl-8-(D-ribityl)lumazine. 5-Amino-6-(1-D-ribitylamino)uracil + L-3,4-Dihydroxybutan-2-one 4-phosphate <=> 6,7-Dimethyl-8-(D-ribityl)lumazine + 2 H2O + Orthophosphate (R04457, EC 2.5.1.78). Catalysed by 6,7-dimethyl-8-ribityllumazine synthase: JH146_0879.
7. 6,7-Dimethyl-8-(D-ribityl)lumazine <=> Riboflavin. 2 6,7-Dimethyl-8-(D-ribityl)lumazine <=> Riboflavin + 5-Amino-6-(1-D-ribitylamino)uracil (R00066, EC 2.5.1.9). Catalysed by riboflavin synthase: JH146_0661.
8. Riboflavin <=> FMN. Reaction R00549. No gene is listed for this step.
9. FMN <=> FAD. ATP + FMN <=> Diphosphate + FAD (R00161, EC 2.7.7.2). Catalysed by FAD synthetase: JH146_0665.

Reaction sequence 44 (genes listed for only part of it):
1. IMP <=> Xanthosine 5'-phosphate. IMP + NAD+ + H2O <=> Xanthosine 5'-phosphate + NADH + H+ (R01130, EC 1.1.1.205). Catalysed by IMP dehydrogenase: JH146_0021.
2. Xanthosine 5'-phosphate <=> GMP. ATP + Xanthosine 5'-phosphate + Ammonia <=> AMP + Diphosphate + GMP (R01230, EC 6.3.5.2). Catalysed by GMP synthase (glutamine-hydrolysing): JH146_0300, JH146_0716. Alternatively: ATP + Xanthosine 5'-phosphate + L-Glutamine + H2O <=> AMP + Diphosphate + GMP + L-Glutamate (R01231, EC 6.3.5.2). Catalysed by GMP synthase (glutamine-hydrolysing): JH146_0300, JH146_0716.
3. GMP <=> GDP. Reaction R00332. No gene is listed for this step.
4. GDP <=> GTP. ATP + GDP <=> ADP + GTP (R00330, EC 2.7.4.6). Catalysed by nucleoside-diphosphate kinase: JH146_0459.

Reaction sequence 45 (genes listed for only part of it):
1. ADP <=> dADP. Reaction R02017. No gene is listed for this step.
2. dADP <=> dATP. ATP + dADP <=> ADP + dATP (R01137, EC 2.7.4.6). Catalysed by nucleoside-diphosphate kinase: JH146_0459.
3. New starting compound: GDP <=> dGDP. Reaction R02019. No gene is listed for this step.
4. dGDP <=> dGTP. ATP + dGDP <=> ADP + dGTP (R01857, EC 2.7.4.6). Catalysed by nucleoside-diphosphate kinase: JH146_0459.
5. New starting compound: CDP <=> dCDP. Reaction R02024. No gene is listed for this step.
6. dCDP <=> dCTP. ATP + dCDP <=> ADP + dCTP (R02326, EC 2.7.4.6). Catalysed by nucleoside-diphosphate kinase: JH146_0459.
7. New starting compound: UDP <=> dUDP. Reaction R02018. No gene is listed for this step.
8. dUDP <=> dUTP. Reaction R02331 (JH146_0459), as in step 2 of reaction sequence 42.

Reaction sequence 46:
1. Chorismate <=> Prephenate (R01715, EC 5.4.99.5). Catalysed by chorismate mutase: JH146_1556.
2. Prephenate <=> Phenylpyruvate. Prephenate <=> Phenylpyruvate + H2O + CO2 (R01373, EC 4.2.1.51). Catalysed by prephenate dehydratase: JH146_0856.
3. Phenylpyruvate <=> L-Phenylalanine. L-Phenylalanine + 2-Oxoglutarate <=> Phenylpyruvate + L-Glutamate (R00694, EC 2.6.1.1, 2.6.1.9). Catalysed by aspartate aminotransferase: JH146_0757; histidinol-phosphate aminotransferase: JH146_1273.

Reaction sequence 47:
1. Chorismate <=> Prephenate. Reaction R01715 (JH146_1556), as in step 1 of reaction sequence 46.
2. Prephenate <=> 3-(4-Hydroxyphenyl)pyruvate. Prephenate + NAD+ <=> 3-(4-Hydroxyphenyl)pyruvate + CO2 + NADH + H+ (R01728, EC 1.3.1.12). Catalysed by prephenate dehydrogenase: JH146_0836.
3. 3-(4-Hydroxyphenyl)pyruvate <=> L-Tyrosine. L-Tyrosine + 2-Oxoglutarate <=> 3-(4-Hydroxyphenyl)pyruvate + L-Glutamate (R00734, EC 2.6.1.1, 2.6.1.9). Catalysed by aspartate aminotransferase: JH146_0757; histidinol-phosphate aminotransferase: JH146_1273.

Reaction sequence 48 (genes listed for only part of it):
1. Sedoheptulose 7-phosphate <=> D-glycero-beta-D-manno-Heptose 7-phosphate (R05645, EC 5.3.1.28). Catalysed by D-sedoheptulose 7-phosphate isomerase: JH146_0092.
2. D-glycero-beta-D-manno-Heptose 7-phosphate <=> D-glycero-beta-D-manno-Heptose 1,7-bisphosphate. Reaction R05646. No gene is listed for this step.
3. D-glycero-beta-D-manno-Heptose 1,7-bisphosphate <=> D-glycero-beta-D-manno-Heptose 1-phosphate. D-glycero-beta-D-manno-Heptose 1,7-bisphosphate + H2O <=> D-glycero-beta-D-manno-Heptose 1-phosphate + Orthophosphate (R05647, EC 3.1.3.82). Catalysed by D-glycero-D-manno-heptose 1,7-bisphosphate phosphatase: JH146_0088.
4. D-glycero-beta-D-manno-Heptose 1-phosphate <=> ADP-D-glycero-beta-D-manno-heptose. ATP + D-glycero-beta-D-manno-Heptose 1-phosphate <=> Diphosphate + ADP-D-glycero-beta-D-manno-heptose (R05644, EC 2.7.7.70). Catalysed by D-glycero-beta-D-manno-heptose 1-phosphate adenylyltransferase: JH146_0090.
5. ADP-D-glycero-beta-D-manno-heptose <=> ADP-L-glycero-beta-D-manno-heptose. Reaction R05176. No gene is listed for this step.

Reaction sequence 49 (genes listed for only part of it):
1. Sulfate <=> Adenylyl sulfate. ATP + Sulfate <=> Diphosphate + Adenylyl sulfate (R00529, EC 2.7.7.4). Catalysed by sulfate adenylyltransferase: JH146_0069.
2. Adenylyl sulfate <=> 3'-Phosphoadenylyl sulfate. ATP + Adenylyl sulfate <=> ADP + 3'-Phosphoadenylyl sulfate (R00509, EC 2.7.1.25). Catalysed by adenylylsulfate kinase: JH146_0072.
3. 3'-Phosphoadenylyl sulfate <=> Sulfite. Thioredoxin + 3'-Phosphoadenylyl sulfate <=> Thioredoxin disulfide + Sulfite + Adenosine 3',5'-bisphosphate (R02021, EC 1.8.4.8). Catalysed by phosphoadenosine phosphosulfate reductase: JH146_0515.
4. Sulfite <=> Hydrogen sulfide. Reaction R00858 or R00859. No gene is listed for this step.

Reaction sequence 50 (genes listed for only part of it):
1. Sirohydrochlorin <=> Nickel-sirohydrochlorin. Sirohydrochlorin + Nickel(2+) <=> Nickel-sirohydrochlorin + 2 H+ (R11626, EC 4.99.1.11). Catalysed by sirohydrochlorin cobalto/nickelchelatase: JH146_1257.
2. Nickel-sirohydrochlorin <=> Nickel-sirohydrochlorin a,c-diamide. Reaction R11627. No gene is listed for this step.
3. Nickel-sirohydrochlorin a,c-diamide <=> 15,17(3)-Seco-F430-17(3)-acid. ATP + Nickel-sirohydrochlorin a,c-diamide + 3 Reduced acceptor + H2O <=> ADP + Orthophosphate + 15,17(3)-Seco-F430-17(3)-acid + 3 Acceptor (R11628, EC 6.3.3.7). Catalysed by Ni-sirohydrochlorin a,c-diamide reductive cyclase subunit CfbD: JH146_0545.
4. 15,17(3)-Seco-F430-17(3)-acid <=> Coenzyme F430. 15,17(3)-Seco-F430-17(3)-acid + ATP <=> Coenzyme F430 + ADP + Orthophosphate (R11629, EC 6.4.1.9). Catalysed by coenzyme F430 synthetase: JH146_0166.

Reaction sequence 51 (genes listed for only part of it):
1. 5-(2-Hydroxyethyl)-4-methylthiazole <=> 4-Methyl-5-(2-phosphooxyethyl)thiazole. Reaction R04448. No gene is listed for this step.
2. New starting compound: 4-Amino-5-hydroxymethyl-2-methylpyrimidine <=> 4-Amino-2-methyl-5-(phosphooxymethyl)pyrimidine. ATP + 4-Amino-5-hydroxymethyl-2-methylpyrimidine <=> ADP + 4-Amino-2-methyl-5-(phosphooxymethyl)pyrimidine (R03471, EC 2.7.1.49). Catalysed by hydroxymethylpyrimidine kinase / phosphomethylpyrimidine kinase / thiamine-phosphate diphosphorylase: JH146_1565.
3. 4-Amino-2-methyl-5-(phosphooxymethyl)pyrimidine <=> 4-Amino-5-hydroxymethyl-2-methylpyrimidine diphosphate. Reaction R04509 (JH146_1565), as in step 4 of reaction sequence 20.
4. 4-Amino-5-hydroxymethyl-2-methylpyrimidine diphosphate + 4-Methyl-5-(2-phosphooxyethyl)thiazole <=> Thiamin monophosphate. 4-Amino-5-hydroxymethyl-2-methylpyrimidine diphosphate + 4-Methyl-5-(2-phosphooxyethyl)thiazole <=> Diphosphate + Thiamin monophosphate (R03223, EC 2.5.1.3). Catalysed by hydroxymethylpyrimidine kinase / phosphomethylpyrimidine kinase / thiamine-phosphate diphosphorylase: JH146_1565.

Reaction sequence 52 (genes listed for only part of it):
1. D-Fructose 6-phosphate <=> D-Glucosamine 6-phosphate. Reaction R00768 (JH146_0599), as in step 1 of reaction sequence 26.
2. D-Glucosamine 6-phosphate <=> D-Galactosamine 6-phosphate. Reaction R12220. No gene is listed for this step.
3. D-Galactosamine 6-phosphate <=> alpha-D-Galactosamine 1-phosphate. Reaction R12221. No gene is listed for this step.
4. alpha-D-Galactosamine 1-phosphate <=> N-Acetyl-alpha-D-galactosamine 1-phosphate. Acetyl-CoA + alpha-D-Galactosamine 1-phosphate <=> CoA + N-Acetyl-alpha-D-galactosamine 1-phosphate (R12242, EC 2.3.1.276). Catalysed by UDP-N-acetylglucosamine diphosphorylase / glucose-1-phosphate thymidylyltransferase / UDP-N-acetylgalactosamine diphosphorylase / glucosamine-1-phosphate N-acetyltransferase / galactosamine-1-phosphate N-acetyltransferase: JH146_0795.
5. N-Acetyl-alpha-D-galactosamine 1-phosphate <=> UDP-N-acetyl-D-galactosamine. UTP + N-Acetyl-alpha-D-galactosamine 1-phosphate <=> Diphosphate + UDP-N-acetyl-D-galactosamine (R10183, EC 2.7.7.83). Catalysed by UDP-N-acetylglucosamine diphosphorylase / glucose-1-phosphate thymidylyltransferase / UDP-N-acetylgalactosamine diphosphorylase / glucosamine-1-phosphate N-acetyltransferase / galactosamine-1-phosphate N-acetyltransferase: JH146_0795.

Reaction sequence 53 (genes listed for only part of it):
1. 3-Phospho-D-glycerate <=> 3-Phosphonooxypyruvate. 3-Phospho-D-glycerate + NAD+ <=> 3-Phosphonooxypyruvate + NADH + H+ (R01513, EC 1.1.1.95). Catalysed by D-3-phosphoglycerate dehydrogenase / 2-oxoglutarate reductase: JH146_0925.
2. 3-Phosphonooxypyruvate <=> O-Phospho-L-serine. Reaction R04173. No gene is listed for this step.
3. O-Phospho-L-serine <=> L-Serine. O-Phospho-L-serine + H2O <=> L-Serine + Orthophosphate (R00582, EC 3.1.3.3). Catalysed by phosphoserine phosphatase: JH146_0762.

Reaction sequence 54 (genes listed for only part of it):
1. L-Methionine <=> S-Adenosyl-L-methionine. Orthophosphate + Diphosphate + S-Adenosyl-L-methionine <=> ATP + L-Methionine + H2O (R00177, EC 2.5.1.6). Catalysed by S-adenosylmethionine synthetase: JH146_0632.
2. S-Adenosyl-L-methionine <=> S-Adenosyl-L-homocysteine. S-Adenosyl-L-methionine + DNA cytosine <=> S-Adenosyl-L-homocysteine + 5-Methylcytosine in DNA (R04858, EC 2.1.1.37). Catalysed by DNA (cytosine-5)-methyltransferase 1: JH146_0176, JH146_0640.
3. S-Adenosyl-L-homocysteine <=> L-Homocysteine. Reaction R00192. No gene is listed for this step.
4. L-Serine + L-Homocysteine <=> L-Cystathionine. Reaction R01290. No gene is listed for this step.

Reaction sequence 55 (genes listed for only part of it):
1. Sedoheptulose 7-phosphate <=> D-glycero-alpha-D-manno-Heptose 7-phosphate (R09769, EC 5.3.1.28). Catalysed by D-sedoheptulose 7-phosphate isomerase: JH146_0092.
2. D-glycero-alpha-D-manno-Heptose 7-phosphate <=> D-glycero-alpha-D-manno-Heptose 1,7-bisphosphate. Reaction R09770. No gene is listed for this step.
3. D-glycero-alpha-D-manno-Heptose 1,7-bisphosphate <=> D-glycero-alpha-D-manno-Heptose 1-phosphate. D-glycero-alpha-D-manno-Heptose 1,7-bisphosphate + H2O <=> D-glycero-alpha-D-manno-Heptose 1-phosphate + Orthophosphate (R09771, EC 3.1.3.83). Catalysed by D-glycero-D-manno-heptose 1,7-bisphosphate phosphatase: JH146_0088.
4. D-glycero-alpha-D-manno-Heptose 1-phosphate <=> GDP-D-glycero-alpha-D-manno-heptose. Reaction R09772. No gene is listed for this step.

Further reactions:
  3-Oxohexanoyl-CoA <=> Butanoyl-CoA + Acetyl-CoA. Acetyl-CoA + Butanoyl-CoA <=> CoA + 3-Oxohexanoyl-CoA (R01177, EC 2.3.1.9). Catalysed by acetyl-CoA C-acetyltransferase: JH146_0125.
  2-Hydroxymuconate <=> gamma-Oxalocrotonate (R03966, EC 5.3.2.6). Catalysed by 4-oxalocrotonate tautomerase: JH146_0109.
  2-Hydroxy-5-methyl-cis,cis-muconate <=> 2-Oxo-5-methyl-cis-muconate (R05389, EC 5.3.2.6). Catalysed by 4-oxalocrotonate tautomerase: JH146_0109.
  Pyruvate <=> Phosphoenolpyruvate. ATP + Pyruvate + H2O <=> AMP + Phosphoenolpyruvate + Orthophosphate (R00199, EC 2.7.9.2). Catalysed by pyruvate, water dikinase: JH146_0192.
  7,8-Dihydroneopterin <=> 6-(Hydroxymethyl)-7,8-dihydropterin. 7,8-Dihydroneopterin <=> Glycolaldehyde + 6-(Hydroxymethyl)-7,8-dihydropterin (R03504, EC 4.1.2.25). Catalysed by dihydroneopterin aldolase: JH146_1323.
  6-(Hydroxymethyl)-7,8-dihydropterin <=> 6-Hydroxymethyl-7,8-dihydropterin diphosphate. ATP + 6-(Hydroxymethyl)-7,8-dihydropterin <=> AMP + 6-Hydroxymethyl-7,8-dihydropterin diphosphate (R03503, EC 2.7.6.3). Catalysed by 2-amino-4-hydroxy-6-hydroxymethyldihydropteridine diphosphokinase: JH146_0537.
  S-Methyl-5-thio-D-ribose 1-phosphate <=> S-Methyl-5-thio-D-ribulose 1-phosphate (R04420, EC 5.3.1.23). Catalysed by methylthioribose-1-phosphate isomerase: JH146_1366.
  Glycine <=> L-Serine. 5,10-Methylenetetrahydrofolate + Glycine + H2O <=> Tetrahydrofolate + L-Serine (R00945, EC 2.1.2.1). Catalysed by glycine hydroxymethyltransferase: JH146_0765.
  alpha-D-Glucose 6-phosphate <=> beta-D-Glucose 6-phosphate (R02739, EC 5.3.1.9). Catalysed by glucose-6-phosphate isomerase: JH146_0030.
  L-Glutamate <=> L-Glutamyl-tRNA(Glu). tRNA(Glu) + L-Glutamate + ATP <=> L-Glutamyl-tRNA(Glu) + Diphosphate + AMP (R05578, EC 6.1.1.17). Catalysed by glutamyl-tRNA synthetase: JH146_0403.
  Adenylyl-[sulfur-carrier protein] <=> Thiocarboxy-[sulfur-carrier protein]. [Enzyme]-S-sulfanylcysteine + Adenylyl-[sulfur-carrier protein] + Reduced acceptor <=> AMP + Thiocarboxy-[sulfur-carrier protein] + [Enzyme]-cysteine + Acceptor (R07461, EC 2.8.1.4). Catalysed by tRNA uracil 4-sulfurtransferase: JH146_1296.
  4-Hydroxy-3-polyprenylbenzoate <=> 2-Polyprenylphenol. 2-Polyprenylphenol + CO2 <=> 4-Hydroxy-3-polyprenylbenzoate (R04985, EC 4.1.1.98). Catalysed by flavin prenyltransferase: JH146_0776.
  L-Homocysteine <=> L-Methionine. 5-Methyltetrahydropteroyltri-L-glutamate + L-Homocysteine <=> Tetrahydropteroyltri-L-glutamate + L-Methionine (R04405, EC 2.1.1.14). Catalysed by 5-methyltetrahydropteroyltriglutamate--homocysteine methyltransferase: JH146_1513.
  Adenosyl cobyrinate a,c diamide <=> Adenosyl cobyrinate hexaamide. Adenosyl cobyrinate a,c diamide + 4 L-Glutamine + 4 ATP + 4 H2O <=> Adenosyl cobyrinate hexaamide + 4 L-Glutamate + 4 Orthophosphate + 4 ADP (R05225, EC 6.3.5.10). Catalysed by adenosylcobyric acid synthase: JH146_1400.
  Adenosyl cobyrinate hexaamide <=> Adenosyl cobinamide. ATP + Adenosyl cobyrinate hexaamide + (R)-1-Aminopropan-2-ol <=> ADP + Orthophosphate + Adenosyl cobinamide (R07302, EC 6.3.1.10). Catalysed by adenosylcobinamide-phosphate synthase: JH146_0314.
  Adenosyl cobyrinate hexaamide <=> Adenosyl cobinamide phosphate. Adenosyl cobyrinate hexaamide + D-1-Aminopropan-2-ol O-phosphate + ATP <=> Adenosyl cobinamide phosphate + ADP + Orthophosphate (R06529, EC 6.3.1.10). Catalysed by adenosylcobinamide-phosphate synthase: JH146_0314.
  Adenosyl cobinamide phosphate <=> Adenosine-GDP-cobinamide. Adenosyl cobinamide phosphate + GTP <=> Adenosine-GDP-cobinamide + Diphosphate (R05222, EC 2.7.7.62). Catalysed by adenosylcobinamide-phosphate guanylyltransferase: JH146_0728.
  Adenosine-GDP-cobinamide + alpha-Ribazole <=> Cobamide coenzyme. Cobamide coenzyme + GMP <=> Adenosine-GDP-cobinamide + alpha-Ribazole (R05223, EC 2.7.8.26). Catalysed by adenosylcobinamide-GDP ribazoletransferase: JH146_0563.
  L-Leucine <=> 4-Methyl-2-oxopentanoate. L-Leucine + 2-Oxoglutarate <=> 4-Methyl-2-oxopentanoate + L-Glutamate (R01090, EC 2.6.1.42). Catalysed by branched-chain amino acid aminotransferase: JH146_0949.
  Oxaloacetate <=> L-Aspartate. L-Aspartate + 2-Oxoglutarate <=> Oxaloacetate + L-Glutamate (R00355, EC 2.6.1.1). Catalysed by aspartate aminotransferase: JH146_0757.
  N-Acetyl-L-citrulline <=> L-Citrulline. N-Acetyl-L-citrulline + H2O <=> Acetate + L-Citrulline (R09107, EC 3.5.1.16). Catalysed by acetylornithine deacetylase: JH146_0351.
  Indoleglycerol phosphate <=> Indole. Indoleglycerol phosphate <=> Indole + D-Glyceraldehyde 3-phosphate (R02340, EC 4.2.1.20). Catalysed by tryptophan synthase alpha chain: JH146_0904; tryptophan synthase beta chain: JH146_0905.
  Nitrogen <=> Ammonia. 16 ATP + Nitrogen + 8 Reduced ferredoxin + 8 H+ + 16 H2O <=> 16 Orthophosphate + 16 ADP + 8 Oxidized ferredoxin + 2 Ammonia + Hydrogen (R05185, EC 1.18.6.1). Catalysed by nitrogenase iron protein NifH: JH146_1028.
  7,8-Dihydroneopterin 3'-triphosphate <=> 6-Carboxy-5,6,7,8-tetrahydropterin. 7,8-Dihydroneopterin 3'-triphosphate + H2O <=> 6-Carboxy-5,6,7,8-tetrahydropterin + Acetaldehyde + Triphosphate (R09959, EC 4.1.2.50). Catalysed by 6-pyruvoyltetrahydropterin/6-carboxytetrahydropterin synthase: JH146_0453.
  6-Carboxy-5,6,7,8-tetrahydropterin <=> 7-Carboxy-7-carbaguanine. 6-Carboxy-5,6,7,8-tetrahydropterin <=> 7-Carboxy-7-carbaguanine + Ammonia (R10002, EC 4.3.99.3). Catalysed by 7-carboxy-7-deazaguanine synthase: JH146_1452.
  7-Carboxy-7-carbaguanine <=> 7-Cyano-7-carbaguanine. 2 ATP + Ammonia + 7-Carboxy-7-carbaguanine <=> 2 AMP + 2 Diphosphate + 7-Cyano-7-carbaguanine (R09978, EC 6.3.4.20). Catalysed by 7-cyano-7-deazaguanine synthase: JH146_0254.
  D-Glucose 1-phosphate <=> UDP-glucose. UTP + D-Glucose 1-phosphate <=> Diphosphate + UDP-glucose (R00289, EC 2.7.7.9). Catalysed by UTP--glucose-1-phosphate uridylyltransferase: JH146_0093.
  Tetrahydrofolate + Acetyl-CoA <=> CO + 5-Methyltetrahydrofolate. Tetrahydrofolate + Acetyl-CoA <=> 5-Methyltetrahydrofolate + CoA + CO (R10243, EC 2.1.1.258, 2.3.1.169). Catalysed by acetyl-CoA decarbonylase/synthase, CODH/ACS complex subunit delta: JH146_0755; acetyl-CoA decarbonylase/synthase, CODH/ACS complex subunit gamma: JH146_0756.
  IMP <=> Inosine. IMP + H2O <=> Inosine + Orthophosphate (R01126, EC 3.1.3.5). Catalysed by 5'/3'-nucleotidase: JH146_0178.
  AMP <=> Adenosine. AMP + H2O <=> Adenosine + Orthophosphate (R00183, EC 3.1.3.5). Catalysed by 5'/3'-nucleotidase: JH146_0178.
  ADP-glucose <=> Amylose. ADP-glucose + Amylose <=> ADP + Amylose (R02421, EC 2.4.1.21). Catalysed by starch synthase: JH146_0029.
  Pimelate <=> Pimeloyl-CoA. ATP + Pimelate + CoA <=> AMP + Diphosphate + Pimeloyl-CoA (R03209, EC 6.2.1.14). Catalysed by 6-carboxyhexanoate--CoA ligase: JH146_0329.
  7,8-Dihydroneopterin 3'-triphosphate <=> 6-Pyruvoyltetrahydropterin. 7,8-Dihydroneopterin 3'-triphosphate <=> 6-Pyruvoyltetrahydropterin + Triphosphate (R04286, EC 4.2.3.12). Catalysed by 6-pyruvoyltetrahydropterin/6-carboxytetrahydropterin synthase: JH146_0453.
  Ammonia <=> L-Glutamine. ATP + L-Glutamate + Ammonia <=> ADP + Orthophosphate + L-Glutamine (R00253, EC 6.3.1.2). Catalysed by glutamine synthetase: JH146_0255.
  L-Aspartate <=> beta-Alanine. L-Aspartate <=> beta-Alanine + CO2 (R00489, EC 4.1.1.11). Catalysed by tyrosine decarboxylase / aspartate 1-decarboxylase: JH146_0437.
  (8S)-3',8-Cyclo-7,8-dihydroguanosine 5'-triphosphate <=> Precursor Z. (8S)-3',8-Cyclo-7,8-dihydroguanosine 5'-triphosphate + H2O <=> Precursor Z + Diphosphate (R11372, EC 4.6.1.17). Catalysed by cyclic pyranopterin monophosphate synthase: JH146_0712.

The pathway described above: Metabolic pathways - Methanocaldococcus bathoardescens
KEGG pathway mjh01100
